Biosynthesis of cofactors - Mycobacterium orygis (part 2 of 2)
KEGG pathway mory01240
Organism: Mycobacterium orygis (Prokaryotes > Bacteria > Actinomycetota > Mycobacterium)
Projected from a reference pathway through KEGG orthologs, so not all of it need apply to this organism.
Only part of this genome's gene assignments is listed here.

[Tetrahydrofolate biosynthesis, mediated by ribA and trpF, GTP => THF (module M00840, partly present)]
(1) GTP => 2,5-Diamino-6-(5-phospho-D-ribosylamino)pyrimidin-4(3H)-one. Reaction R00425 (MO_001520), as in step 1 of module M00125.
(2) 2,5-Diamino-6-(5-phospho-D-ribosylamino)pyrimidin-4(3H)-one => Dihydroneopterin phosphate. Reaction R11072.
(3) Dihydroneopterin phosphate => 7,8-Dihydroneopterin. Reaction R04621.
(4) 7,8-Dihydroneopterin => 6-(Hydroxymethyl)-7,8-dihydropterin. 7,8-Dihydroneopterin <=> Glycolaldehyde + 6-(Hydroxymethyl)-7,8-dihydropterin (R03504, EC 4.1.2.25). Catalysed by 7,8-dihydroneopterin aldolase/epimerase/oxygenase: folB (MO_003765).
(5) 6-(Hydroxymethyl)-7,8-dihydropterin => 6-Hydroxymethyl-7,8-dihydropterin diphosphate. ATP + 6-(Hydroxymethyl)-7,8-dihydropterin <=> AMP + 6-Hydroxymethyl-7,8-dihydropterin diphosphate (R03503, EC 2.7.6.3). Catalysed by 2-amino-4-hydroxy-6-hydroxymethyldihydropteridine diphosphokinase: folK (MO_003764).
(6) From the product of step 4: 6-(Hydroxymethyl)-7,8-dihydropterin => Dihydropteroate. 6-(Hydroxymethyl)-7,8-dihydropterin + 4-Aminobenzoate <=> Dihydropteroate + H2O (R03066, EC 2.5.1.15). Catalysed by dihydropteroate synthase: folP (MO_003766).
(7) From the product of step 5: 6-Hydroxymethyl-7,8-dihydropterin diphosphate => Dihydropteroate. 6-Hydroxymethyl-7,8-dihydropterin diphosphate + 4-Aminobenzoate <=> Diphosphate + Dihydropteroate (R03067, EC 2.5.1.15). Catalysed by dihydropteroate synthase: folP.
(8) Dihydropteroate => Dihydrofolate. ATP + Dihydropteroate + L-Glutamate <=> ADP + Orthophosphate + Dihydrofolate (R02237, EC 6.3.2.12, 6.3.2.17). Catalysed by dihydrofolate synthase / folylpolyglutamate synthase: folC (MO_002568).
(9) Dihydrofolate <=> Tetrahydrofolate. Tetrahydrofolate + NAD+ <=> Dihydrofolate + NADH + H+ (R00936, EC 1.5.1.3). Catalysed by dihydrofolate reductase: dfrA (MO_002888). Alternatively: Tetrahydrofolate + NADP+ <=> Dihydrofolate + NADPH + H+ (R00939, EC 1.5.1.3). Catalysed by dihydrofolate reductase: dfrA.

[Cobalamin biosynthesis, aerobic, uroporphyrinogen III => precorrin 2 => cobyrinate a,c-diamide (module M00925, partly present)]
(1) Uroporphyrinogen III => Precorrin 2. Reaction R03194 (cobA, MO_000542), as in step 6 of module M00846.
(2) Precorrin 2 => Precorrin 3A. S-Adenosyl-L-methionine + Precorrin 2 <=> S-Adenosyl-L-homocysteine + Precorrin 3A + H+ (R03948, EC 2.1.1.130). Catalysed by precorrin-2 C20-methyltransferase / precorrin-3B C17-methyltransferase: MO_002169.
(3) Precorrin 3A => Precorrin 3B. Precorrin 3A + Oxygen + NADH + H+ <=> Precorrin 3B + NAD+ + H2O (R05217, EC 1.14.13.83). Catalysed by precorrin-3B synthase: cobG (MO_002167).
(4) Precorrin 3B => Precorrin 4. S-Adenosyl-L-methionine + Precorrin 3B <=> S-Adenosyl-L-homocysteine + Precorrin 4 (R05180, EC 2.1.1.131). Catalysed by precorrin-2 C20-methyltransferase / precorrin-3B C17-methyltransferase: MO_002169.
(5) Precorrin 4 => Precorrin 5. S-Adenosyl-L-methionine + Precorrin 4 <=> S-Adenosyl-L-homocysteine + Precorrin 5 (R05181, EC 2.1.1.133). Catalysed by precorrin-4/cobalt-precorrin-4 C11-methyltransferase: cobM (MO_002174).
(6) Precorrin 5 => Precorrin 6X. Reaction R05219.
(7) Precorrin 6X => Precorrin 6Y. Reaction R05150.
(8) Precorrin 6Y => Precorrin 8X. Reaction R05149.
(9) Precorrin 8X <=> Hydrogenobyrinate (R05177, EC 5.4.99.61). Catalysed by precorrin-8X/cobalt-precorrin-8 methylmutase: MO_002168.
(10) Hydrogenobyrinate => Hydrogenobyrinate a,c diamide. Reaction R05224.
(11) Hydrogenobyrinate a,c diamide => Cob(II)yrinate a,c diamide. Hydrogenobyrinate a,c diamide + Cobalt ion + ATP + H2O <=> Cob(II)yrinate a,c diamide + Orthophosphate + ADP + H+ (R05227, EC 6.6.1.2). Catalysed by cobaltochelatase CobN: cobN (MO_002164).

[De novo pyrimidine biosynthesis, glutamine (+ PRPP) => UMP (module M00051, partly present)]
(1) L-Glutamine => Carbamoyl phosphate. 2 ATP + L-Glutamine + HCO3- + H2O <=> 2 ADP + Orthophosphate + L-Glutamate + Carbamoyl phosphate (R00575, EC 6.3.5.5). Catalysed by carbamoyl-phosphate synthase large subunit: carB (MO_001490); carbamoyl-phosphate synthase small subunit: carA (MO_001489).
(2) Carbamoyl phosphate => N-Carbamoyl-L-aspartate. Carbamoyl phosphate + L-Aspartate <=> Orthophosphate + N-Carbamoyl-L-aspartate (R01397, EC 2.1.3.2). Catalysed by aspartate carbamoyltransferase catalytic subunit: MO_001486.
(3) N-Carbamoyl-L-aspartate => (S)-Dihydroorotate. (S)-Dihydroorotate + H2O <=> N-Carbamoyl-L-aspartate (R01993, EC 3.5.2.3). Catalysed by dihydroorotase: MO_001487.
(4) (S)-Dihydroorotate => Orotate. (S)-Dihydroorotate + Quinone <=> Orotate + Hydroquinone (R01868, EC 1.3.5.2). Catalysed by dihydroorotate dehydrogenase: MO_002240.
(5) Orotate + 5-Phospho-alpha-D-ribose 1-diphosphate => Orotidine 5'-phosphate. Orotidine 5'-phosphate + Diphosphate <=> Orotate + 5-Phospho-alpha-D-ribose 1-diphosphate (R01870, EC 2.4.2.10). Catalysed by orotate phosphoribosyltransferase: pyrE (MO_000403).
(6) Orotidine 5'-phosphate => UMP. Orotidine 5'-phosphate <=> UMP + CO2 (R00965, EC 4.1.1.23). Catalysed by orotidine-5'-phosphate decarboxylase: pyrF (MO_001491).

[Thiamine biosynthesis, prokaryotes, AIR (+ DXP/glycine) => TMP/TPP (module M00895, partly present)]
(1) Sulfur-carrier protein => Adenylyl-[sulfur-carrier protein]. Reaction R07459.
(2) Adenylyl-[sulfur-carrier protein] => Thiocarboxy-[sulfur-carrier protein]. Reaction R07461.
(3) New starting compound: Glycine => Iminoglycine. Glycine + Oxygen <=> Iminoglycine + Hydrogen peroxide (R07463, EC 1.4.3.19). Catalysed by glycine oxidase: thiO (MO_000438).
(4) 1-Deoxy-D-xylulose 5-phosphate + Iminoglycine + Thiocarboxy-[sulfur-carrier protein] => 2-[(2R,5Z)-2-Carboxy-4-methylthiazol-5(2H)-ylidene]ethyl phosphate. 1-Deoxy-D-xylulose 5-phosphate + Iminoglycine + Thiocarboxy-[sulfur-carrier protein] <=> 2-[(2R,5Z)-2-Carboxy-4-methylthiazol-5(2H)-ylidene]ethyl phosphate + Sulfur-carrier protein + 2 H2O (R10247, EC 2.8.1.10). Catalysed by thiazole synthase: thiG (MO_000440).
(5) 2-[(2R,5Z)-2-Carboxy-4-methylthiazol-5(2H)-ylidene]ethyl phosphate => 2-(2-Carboxy-4-methylthiazol-5-yl)ethyl phosphate. Reaction R09977.
(6) New starting compound: Aminoimidazole ribotide => 4-Amino-2-methyl-5-(phosphooxymethyl)pyrimidine. Aminoimidazole ribotide + S-Adenosyl-L-methionine <=> 4-Amino-2-methyl-5-(phosphooxymethyl)pyrimidine + 5'-Deoxyadenosine + L-Methionine + Formate + CO (R03472, EC 4.1.99.17). Catalysed by phosphomethylpyrimidine synthase: thiC (MO_000447).
(7) 4-Amino-2-methyl-5-(phosphooxymethyl)pyrimidine => 4-Amino-5-hydroxymethyl-2-methylpyrimidine diphosphate. ATP + 4-Amino-2-methyl-5-(phosphooxymethyl)pyrimidine <=> ADP + 4-Amino-5-hydroxymethyl-2-methylpyrimidine diphosphate (R04509, EC 2.7.4.7). Catalysed by hydroxymethylpyrimidine/phosphomethylpyrimidine kinase: thiD (MO_000446).
(8) 4-Amino-5-hydroxymethyl-2-methylpyrimidine diphosphate + 2-(2-Carboxy-4-methylthiazol-5-yl)ethyl phosphate => Thiamin monophosphate. 4-Amino-5-hydroxymethyl-2-methylpyrimidine diphosphate + 2-(2-Carboxy-4-methylthiazol-5-yl)ethyl phosphate <=> Thiamin monophosphate + Diphosphate + CO2 (R10712, EC 2.5.1.3). Catalysed by thiamine-phosphate pyrophosphorylase: thiE (MO_000437).
(9) Thiamin monophosphate => Thiamin diphosphate. ATP + Thiamin monophosphate <=> ADP + Thiamin diphosphate (R00617, EC 2.7.4.16). Catalysed by thiamine-monophosphate kinase: MO_003113.

[C1-unit interconversion, prokaryotes (module M00140, partly present)]
(1) Tetrahydrofolate => 5,10-Methylenetetrahydrofolate. 5,10-Methylenetetrahydrofolate + Glycine + H2O <=> Tetrahydrofolate + L-Serine (R00945, EC 2.1.2.1). Catalysed by glycine hydroxymethyltransferase: glyA (MO_000077), glyA (MO_001176).
(2) 5,10-Methylenetetrahydrofolate <=> 5,10-Methenyltetrahydrofolate. 5,10-Methylenetetrahydrofolate + NADP+ <=> 5,10-Methenyltetrahydrofolate + NADPH (R01220, EC 1.5.1.5). Catalysed by methylenetetrahydrofolate dehydrogenase (NADP+) / methenyltetrahydrofolate cyclohydrolase: MO_003508.
(3) 5,10-Methenyltetrahydrofolate <=> 10-Formyltetrahydrofolate. 5,10-Methenyltetrahydrofolate + H2O <=> 10-Formyltetrahydrofolate + H+ (R01655, EC 3.5.4.9). Catalysed by methylenetetrahydrofolate dehydrogenase (NADP+) / methenyltetrahydrofolate cyclohydrolase: MO_003508.
(4) 10-Formyltetrahydrofolate => Tetrahydrofolate. Reaction R00943.

[Molybdenum cofactor biosynthesis, GTP => molybdenum cofactor (module M00880, partly present)]
(1) GTP => (8S)-3',8-Cyclo-7,8-dihydroguanosine 5'-triphosphate. GTP + S-Adenosyl-L-methionine + Reduced acceptor <=> (8S)-3',8-Cyclo-7,8-dihydroguanosine 5'-triphosphate + 5'-Deoxyadenosine + L-Methionine + Acceptor (R09394, EC 4.1.99.22). Catalysed by GTP 3',8-cyclase: moaA (MO_000929), moaA (MO_003258), moaA (MO_003474).
(2) (8S)-3',8-Cyclo-7,8-dihydroguanosine 5'-triphosphate => Precursor Z. (8S)-3',8-Cyclo-7,8-dihydroguanosine 5'-triphosphate + H2O <=> Precursor Z + Diphosphate (R11372, EC 4.6.1.17). Catalysed by cyclic pyranopterin monophosphate synthase: moaC (MO_000924), moaC (MO_003260), moaC (MO_003472).
(3) Precursor Z => Molybdopterin. Precursor Z + 2 Thiocarboxy-[sulfur-carrier protein] <=> Molybdopterin + 2 Sulfur-carrier protein (R09395, EC 2.8.1.12). Catalysed by molybdopterin synthase catalytic subunit: moaE2 (MO_000926); MoaE-MoaD fusion protein: moaD (MO_003471).
(4) Molybdopterin => Adenylated molybdopterin. Reaction R09726.
(5) Adenylated molybdopterin => Molybdoenzyme molybdenum cofactor. Reaction R09735.

[Further reactions]
- Cobalt-sirohydrochlorin => Cobalt-factor III. Cobalt-sirohydrochlorin + S-Adenosyl-L-methionine <=> Cobalt-factor III + S-Adenosyl-L-homocysteine (R05808, EC 2.1.1.151). Catalysed by precorrin-2 C20-methyltransferase / precorrin-3B C17-methyltransferase: MO_002169.
- Cobalt-precorrin 4 => Cobalt-precorrin 5A. Cobalt-precorrin 4 + S-Adenosyl-L-methionine <=> Cobalt-precorrin 5A + S-Adenosyl-L-homocysteine (R05810, EC 2.1.1.271). Catalysed by precorrin-4/cobalt-precorrin-4 C11-methyltransferase: cobM.
- Cobalt-precorrin 8 <=> Cobyrinate (R05814, EC 5.4.99.60). Catalysed by precorrin-8X/cobalt-precorrin-8 methylmutase: MO_002168.
- 3-Ketoglutaryl-[acp] methyl ester => 3-Hydroxyglutaryl-[acp] methyl ester. 3-Ketoglutaryl-[acp] methyl ester + NADPH + H+ <=> 3-Hydroxyglutaryl-[acp] methyl ester + NADP+ (R10116, EC 1.1.1.100). Catalysed by 3-oxoacyl-[acyl-carrier protein] reductase: MO_000257, fabG (MO_001451), MO_003716.
- 3-Ketopimeloyl-[acp] methyl ester => 3-Hydroxypimeloyl-[acp] methyl ester. 3-Ketopimeloyl-[acp] methyl ester + NADPH + H+ <=> 3-Hydroxypimeloyl-[acp] methyl ester + NADP+ (R10120, EC 1.1.1.100). Catalysed by 3-oxoacyl-[acyl-carrier protein] reductase: MO_000257, fabG, MO_003716.
- Chorismate <=> 4-Hydroxybenzoate. 4-Hydroxybenzoate + Pyruvate <=> Chorismate (R01302, EC 4.1.3.40). Catalysed by chorismate lyase: MO_003080.
- 2-Methoxy-6-all-trans-polyprenyl-1,4-benzoquinol => 5-Methoxy-2-methyl-3-(all-trans-polyprenyl)benzene-1,4-diol. S-Adenosyl-L-methionine + 2-Methoxy-6-all-trans-polyprenyl-1,4-benzoquinol <=> S-Adenosyl-L-homocysteine + 5-Methoxy-2-methyl-3-(all-trans-polyprenyl)benzene-1,4-diol (R09737, EC 2.1.1.201). Catalysed by demethylmenaquinone methyltransferase / 2-methoxy-6-polyprenyl-1,4-benzoquinol methylase: MO_000590.
- D-Fructose 6-phosphate => D-Mannose 6-phosphate. D-Mannose 6-phosphate <=> D-Fructose 6-phosphate (R00772, EC 5.3.1.8). Catalysed by mannose-6-phosphate isomerase: manA (MO_003401).
- D-Mannose 1-phosphate => GDP-mannose. GTP + D-Mannose 1-phosphate <=> Diphosphate + GDP-mannose (R00885, EC 2.7.7.13). Catalysed by mannose-1-phosphate guanylyltransferase: MO_003410.
- D-Glucose 1-phosphate => UDP-glucose. UTP + D-Glucose 1-phosphate <=> Diphosphate + UDP-glucose (R00289, EC 2.7.7.9). Catalysed by UTP--glucose-1-phosphate uridylyltransferase: MO_001064.
- UDP-glucose => UDP-glucuronate. UDP-glucose + H2O + 2 NAD+ <=> UDP-glucuronate + 2 NADH + 2 H+ (R00286, EC 1.1.1.22). Catalysed by UDPglucose 6-dehydrogenase: MO_000343.
- 2-Oxo-3-hydroxy-4-phosphobutanoate <=> O-Phospho-4-hydroxy-L-threonine. O-Phospho-4-hydroxy-L-threonine + 2-Oxoglutarate <=> 2-Oxo-3-hydroxy-4-phosphobutanoate + L-Glutamate (R05085, EC 2.6.1.52). Catalysed by phosphoserine aminotransferase: serC (MO_000944).
- Pyridoxine phosphate => Pyridoxal phosphate. Pyridoxine phosphate + Oxygen <=> Hydrogen peroxide + Pyridoxal phosphate (R00278, EC 1.4.3.5). Catalysed by pyridoxamine 5'-phosphate oxidase: pdxH (MO_002736).
- (2S)-2-Phospholactate => (2S)-Lactyl-2-diphospho-5'-guanosine. (2S)-2-Phospholactate + GTP <=> (2S)-Lactyl-2-diphospho-5'-guanosine + Diphosphate (R09397, EC 2.7.7.68). Catalysed by 2-phospho-L-lactate/phosphoenolpyruvate guanylyltransferase: cofC (MO_003119).
- (2S)-Lactyl-2-diphospho-5'-guanosine + 7,8-Didemethyl-8-hydroxy-5-deazariboflavin => Coenzyme F420-0. 7,8-Didemethyl-8-hydroxy-5-deazariboflavin + (2S)-Lactyl-2-diphospho-5'-guanosine <=> Coenzyme F420-0 + GMP (R09398, EC 2.7.8.28). Catalysed by LPPG:FO 2-phospho-L-lactate transferase: cofD (MO_003407).
- 3-Aminopropanal => beta-Alanine. 3-Aminopropanal + NAD+ + H2O <=> beta-Alanine + NADH + H+ (R00904, EC 1.2.1.3). Catalysed by aldehyde dehydrogenase (NAD+): MO_000158, MO_000823.
- 8-Amino-7-(carboxyamino)nonanoate => Dethiobiotin. 8-Amino-7-(carboxyamino)nonanoate + ATP <=> Dethiobiotin + ADP + Orthophosphate (R12934, EC 6.3.3.3). Catalysed by dethiobiotin synthetase: bioD.
- L-Glutamate => gamma-L-Glutamyl-L-cysteine. ATP + L-Glutamate + L-Cysteine <=> ADP + Orthophosphate + gamma-L-Glutamyl-L-cysteine (R00894, EC 6.3.2.2). Catalysed by glutamate---cysteine ligase: egtA (MO_003860).
- D-Ribose 5-phosphate + D-Glyceraldehyde 3-phosphate + L-Glutamine => Pyridoxal phosphate. D-Ribose 5-phosphate + D-Glyceraldehyde 3-phosphate + L-Glutamine <=> Pyridoxal phosphate + L-Glutamate + 3 H2O + Orthophosphate (R10089, EC 4.3.3.6). Catalysed by pyridoxal 5'-phosphate synthase pdxS subunit: pdxS (MO_002735); pyridoxal 5'-phosphate synthase pdxT subunit: pdxT (MO_002733).
- Chorismate => 4-Amino-4-deoxychorismate. Chorismate + L-Glutamine <=> 4-Amino-4-deoxychorismate + L-Glutamate (R01716, EC 2.6.1.85). Catalysed by para-aminobenzoate synthetase component II: MO_000017; para-aminobenzoate synthetase component I: MO_001080.
- 4-Amino-4-deoxychorismate => 4-Aminobenzoate. 4-Amino-4-deoxychorismate <=> 4-Aminobenzoate + Pyruvate (R05553, EC 4.1.3.38). Catalysed by 4-amino-4-deoxychorismate lyase: MO_000867.
- Heme => Heme O. Heme + H2O + trans,trans-Farnesyl diphosphate <=> Heme O + Diphosphate (R07411, EC 2.5.1.141). Catalysed by heme o synthase: MO_001559.
- Heme O => Heme A. Heme O + H2O + 2 Acceptor <=> Heme A + 2 Reduced acceptor (R07412, EC 1.17.99.9). Catalysed by heme a synthase: MO_001564.
- GTP => 7,8-Dihydroneopterin 3'-triphosphate. GTP + H2O <=> 7,8-Dihydroneopterin 3'-triphosphate + Formate (R00424, EC 3.5.4.16). Catalysed by GTP cyclohydrolase IA: folE (MO_003767).
- 4-Methyl-5-(2-phosphooxyethyl)thiazole + 4-Amino-5-hydroxymethyl-2-methylpyrimidine diphosphate => Thiamin monophosphate. 4-Amino-5-hydroxymethyl-2-methylpyrimidine diphosphate + 4-Methyl-5-(2-phosphooxyethyl)thiazole <=> Diphosphate + Thiamin monophosphate (R03223, EC 2.5.1.3). Catalysed by thiamine-phosphate pyrophosphorylase: thiE.
- NAD+ => NADP+. ATP + NAD+ <=> ADP + NADP+ (R00104, EC 2.7.1.23). Catalysed by NAD+ kinase: MO_001799.
- Dihydrofolate <=> Folate. Dihydrofolate + NAD+ <=> Folate + NADH + H+ (R02235, EC 1.5.1.3). Catalysed by dihydrofolate reductase: dfrA.
- Folate => Tetrahydrofolate. Tetrahydrofolate + 2 NAD+ <=> Folate + 2 NADH + 2 H+ (R00937, EC 1.5.1.3). Catalysed by dihydrofolate reductase: dfrA.
- Tetrahydrofolate <=> THF-L-glutamate. ATP + Tetrahydrofolate + L-Glutamate <=> ADP + Orthophosphate + THF-L-glutamate (R00942, EC 6.3.2.17). Catalysed by dihydrofolate synthase / folylpolyglutamate synthase: folC.
- Folate => Tetrahydrofolate. Tetrahydrofolate + 2 NADP+ <=> Folate + 2 NADPH + 2 H+ (R00940, EC 1.5.1.3). Catalysed by dihydrofolate reductase: dfrA.
- Dihydrofolate <=> Folate. Dihydrofolate + NADP+ <=> Folate + NADPH + H+ (R02236, EC 1.5.1.3). Catalysed by dihydrofolate reductase: dfrA.
- 4-Amino-5-hydroxymethyl-2-methylpyrimidine => 4-Amino-2-methyl-5-(phosphooxymethyl)pyrimidine. ATP + 4-Amino-5-hydroxymethyl-2-methylpyrimidine <=> ADP + 4-Amino-2-methyl-5-(phosphooxymethyl)pyrimidine (R03471, EC 2.7.1.49). Catalysed by hydroxymethylpyrimidine/phosphomethylpyrimidine kinase: thiD.
- Enzyme N6-(dihydrolipoyl)lysine <=> Enzyme N6-(lipoyl)lysine. Enzyme N6-(dihydrolipoyl)lysine + NAD+ <=> Enzyme N6-(lipoyl)lysine + NADH + H+ (R07618, EC 1.8.1.4). Catalysed by dihydrolipoyl dehydrogenase: lpdA (MO_000489).
- L-Methionine => S-Adenosyl-L-methionine. Orthophosphate + Diphosphate + S-Adenosyl-L-methionine <=> ATP + L-Methionine + H2O (R00177, EC 2.5.1.6). Catalysed by S-adenosylmethionine synthetase: metK (MO_001498).
- Nicotinamide => Nicotinate. Nicotinamide + H2O <=> Nicotinate + Ammonia (R01268, EC 3.5.1.19). Catalysed by nicotinamidase/pyrazinamidase: pncA (MO_002145).
- Nicotinate => Nicotinate D-ribonucleotide. Nicotinate D-ribonucleotide + Diphosphate + ADP + Orthophosphate <=> Nicotinate + 5-Phospho-alpha-D-ribose 1-diphosphate + ATP + H2O + H+ (R01724, EC 6.3.4.21). Catalysed by nicotinate phosphoribosyltransferase: MO_000606.
- Cob(I)alamin => Cobamide coenzyme. ATP + Cob(I)alamin <=> Triphosphate + Cobamide coenzyme (R01492, EC 2.5.1.17). Catalysed by cob(I)alamin adenosyltransferase: MO_001409; cob(I)alamin adenosyltransferase: cobO.
- L-Cysteine => [Enzyme]-S-sulfanylcysteine. [Enzyme]-cysteine + L-Cysteine <=> [Enzyme]-S-sulfanylcysteine + L-Alanine (R07460, EC 2.8.1.7). Catalysed by cysteine desulfurase: MO_003169.
- Reduced FMN => Dimethylbenzimidazole. Reduced FMN + Oxygen <=> Dimethylbenzimidazole + D-Erythrose 4-phosphate + H2O (R09083, EC 1.13.11.79). Catalysed by 5,6-dimethylbenzimidazole synthase: bluB (MO_000326).
- 7,8-Dihydrobiopterin => Tetrahydrobiopterin. Tetrahydrobiopterin + NADP+ <=> 7,8-Dihydrobiopterin + NADPH + H+ (R11765, EC 1.5.1.3). Catalysed by dihydrofolate reductase: dfrA.
- THF-polyglutamate <=> THF-polyglutamate. ATP + THF-polyglutamate(n) + L-Glutamate <=> ADP + Orthophosphate + THF-polyglutamate(n+1) (R04241, EC 6.3.2.17). Catalysed by dihydrofolate synthase / folylpolyglutamate synthase: folC.

[Modules complete in this genome]
- Adenine ribonucleotide biosynthesis, IMP => ADP,ATP (M00049)
- Pyrimidine ribonucleotide biosynthesis, UMP => UDP/UTP,CDP/CTP (M00052)
- NAD biosynthesis, aspartate => quinolinate => NAD (M00115)
- Pantothenate biosynthesis, valine/L-aspartate => pantothenate (M00119)
- Coenzyme A biosynthesis, pantothenate => CoA (M00120)
- Cobalamin biosynthesis, cobyrinate a,c-diamide => cobalamin (M00122)
- Biotin biosynthesis, pimeloyl-ACP/CoA => biotin (M00123)
- Siroheme biosynthesis, glutamyl-tRNA => siroheme (M00846)
- Lipoic acid biosynthesis, plants and bacteria, octanoyl-ACP => dihydrolipoyl-E2/H (M00881)
- Heme biosynthesis, bacteria, glutamyl-tRNA => coproporphyrin III => heme (M00926)
- Pyridoxal phosphate biosynthesis, R5P + glyceraldehyde-3P + glutamine => pyridoxal-P (M00916)
